43771.9 (emmamglass/PATHGENN): Galactose metabolism
Organism: Corynebacterium urealyticum
5 reactions and 6 genes.
The model file names no subsystems; reactions are grouped by the subsystem or pathway that their identifiers have in BiGG, VMH, KEGG or MetaCyc, so a group may be only a fragment of its pathway.
The model names genes by KEGG entries, such as dco:SAMEA4475696_1400. These are probably homologs, not this organism's own genes.

reaction | equation | compartment | EC | gene rule | PMID
Sucrose Alpha-Glucohydrolase | Sucrose + H2O <-> D-Fructose + ALPHA-D-GLUCOSE | cytosol | 3.2.1.10, 3.2.1.20, 3.2.1.26 | dco:SAMEA4475696_1400 | -
4-epimerase | UDP-glucose <-> UDP-galactose | cytosol | 5.1.3.2 | led:BBK82_14000 or cur:cu0892 | -
UDP-D-galactopyranose furanomutase | UDP-galactose <-> UDP-D-galacto-1,4-furanose | cytosol | 5.4.99.9 | cur:cu0143 | -
UDPglucose:alpha-D-galactose-1-phosphate uridylyltransferase | D-Galactose 1-phosphate + UDP-glucose <-> UDP-galactose + Glucose-1-phosphate | cytosol | 2.7.7.12 | mtp:Mthe_1550 | -
ATP:D-tagatose-6-phosphate 1-phosphotransferase | D-Tagatose 6-phosphate + ATP <-> D-Tagatose 1,6-biphosphate + ADP + H+ | cytosol | 2.7.1.11, 2.7.1.144, 2.7.1.56 | cur:cu0738 | -

Genes: dco:SAMEA4475696_1400, led:BBK82_14000, cur:cu0892, cur:cu0143, cur:cu0738, mtp:Mthe_1550